# Metabolic pathways - Pandoraea sputorum (part 6 of 8)
KEGG pathway pspu01100
Organism: Pandoraea sputorum (Prokaryotes > Bacteria > Betaproteobacteria > Pandoraea)
Genes are placed on KEGG's reference pathway by orthology. The organism may not use every step.
Only part of this genome's gene assignments is listed here.

Further reactions:
Anthranilate <=> Catechol. Anthranilate + Oxygen + NADH + H+ <=> Catechol + Ammonia + CO2 + NAD+ (R00823, EC 1.14.12.1). Catalysed by anthranilate 1,2-dioxygenase large subunit: NA29_13015; anthranilate 1,2-dioxygenase small subunit: NA29_13020.
Anthranilate <=> Catechol. Anthranilate + Oxygen + NADPH + H+ <=> Catechol + Ammonia + CO2 + NADP+ (R00825, EC 1.14.12.1). Catalysed by anthranilate 1,2-dioxygenase large subunit: NA29_13015; anthranilate 1,2-dioxygenase small subunit: NA29_13020.
Hydrogen sulfide <=> Sulfur. Hydrogen sulfide + 2 Ferricytochrome c <=> Sulfur + 2 Ferrocytochrome c + 2 H+ (R09499, EC 1.8.2.3). Catalysed by sulfide dehydrogenase [flavocytochrome c] flavoprotein chain: NA29_03405; cytochrome subunit of sulfide dehydrogenase: NA29_03410.
2-Oxoadipate <=> Glutaryl-CoA. 2-Oxoadipate + CoA + NAD+ <=> Glutaryl-CoA + CO2 + NADH + H+ (R01933, EC 1.2.1.-). Catalysed by dihydrolipoyl dehydrogenase: NA29_13965, NA29_18460; 2-oxoglutarate dehydrogenase E2 component (dihydrolipoamide succinyltransferase): NA29_13960.
Malonyl-[acyl-carrier protein] + Hexadecanoyl-[acp] <=> 3-Oxostearoyl-[acp]. Hexadecanoyl-[acp] + Malonyl-[acyl-carrier protein] <=> 3-Oxostearoyl-[acp] + Acyl-carrier protein + CO2 (R07762, EC 2.3.1.179). Catalysed by 3-oxoacyl-[acyl-carrier-protein] synthase II: NA29_25035.
3-Oxostearoyl-[acp] <=> (3R)-3-Hydroxyoctadecanoyl-[acyl-carrier protein]. 3-Oxostearoyl-[acp] + NADPH + H+ <=> (3R)-3-Hydroxyoctadecanoyl-[acyl-carrier protein] + NADP+ (R07763, EC 1.1.1.100). Catalysed by 3-oxoacyl-[acyl-carrier protein] reductase: NA29_14515, fabG, NA29_23505, NA29_24110.
(3R)-3-Hydroxyoctadecanoyl-[acyl-carrier protein] <=> (2E)-Octadecenoyl-[acp]. (3R)-3-Hydroxyoctadecanoyl-[acyl-carrier protein] <=> (2E)-Octadecenoyl-[acp] + H2O (R07764, EC 2.3.1.-, 4.2.1.-). Catalysed by 3-hydroxyacyl-[acyl-carrier-protein] dehydratase: NA29_17350.
(2E)-Octadecenoyl-[acp] <=> Octadecanoyl-[acyl-carrier protein]. (2E)-Octadecenoyl-[acp] + NADH + H+ <=> Octadecanoyl-[acyl-carrier protein] + NAD+ (R07765, EC 1.3.1.9). Catalysed by enoyl-[acyl-carrier protein] reductase II: NA29_08300.
Retinol <=> Retinal. Retinol + NAD+ <=> Retinal + NADH + H+ (R02124, EC 1.1.1.1). Catalysed by S-(hydroxymethyl)glutathione dehydrogenase / alcohol dehydrogenase: NA29_00220; alcohol dehydrogenase, propanol-preferring: NA29_16180.
CoA <=> Acyl-carrier protein. CoA + Apo-[acyl-carrier protein] <=> Adenosine 3',5'-bisphosphate + Acyl-carrier protein (R01625, EC 2.7.8.7). Catalysed by holo-[acyl-carrier protein] synthase: NA29_24975.
Acetyl-CoA <=> Malonyl-CoA. Malonyl-CoA <=> Acetyl-CoA + CO2 (R00233, EC 4.1.1.9). Catalysed by malonyl-CoA decarboxylase: NA29_22005.
Acetoacetyl-CoA <=> Acetoacetate. Succinyl-CoA + Acetoacetate <=> Succinate + Acetoacetyl-CoA (R00410, EC 2.8.3.5). Catalysed by 3-oxoacid CoA-transferase subunit A: NA29_13520; 3-oxoacid CoA-transferase subunit B: NA29_13525.
Acetoacetyl-CoA <=> (S)-3-Hydroxybutanoyl-CoA. (S)-3-Hydroxybutanoyl-CoA + NADP+ <=> Acetoacetyl-CoA + NADPH + H+ (R01976, EC 1.1.1.157). Catalysed by 3-hydroxybutyryl-CoA dehydrogenase: NA29_06170, NA29_19080.
Poly-beta-hydroxybutyrate <=> (R)-3-((R)-3-Hydroxybutanoyloxy)butanoate. Poly-beta-hydroxybutyrate + H2O <=> Poly[(R)-3-hydroxybutanoate]x + (R)-3-((R)-3-Hydroxybutanoyloxy)butanoate (R05118, EC 3.1.1.75). Catalysed by poly(3-hydroxybutyrate) depolymerase: NA29_19530.
Crotonoyl-CoA <=> Butanoyl-CoA. Butanoyl-CoA + NAD+ <=> Crotonoyl-CoA + NADH + H+ (R01171, EC 1.3.1.44). Catalysed by enoyl-[acyl-carrier protein] reductase / trans-2-enoyl-CoA reductase (NAD+): NA29_10105.
3-Oxopropanoate <=> beta-Alanine. L-Alanine + 3-Oxopropanoate <=> Pyruvate + beta-Alanine (R00907, EC 2.6.1.18). Catalysed by beta-alanine--pyruvate transaminase: NA29_05780.
3-Oxopropanoate <=> beta-Alanine. beta-Alanine + 2-Oxoglutarate <=> 3-Oxopropanoate + L-Glutamate (R00908, EC 2.6.1.19). Catalysed by 4-aminobutyrate aminotransferase / (S)-3-amino-2-methylpropionate transaminase / 5-aminovalerate transaminase: NA29_11755.
Propanoyl-CoA <=> Propanoyl phosphate. Propanoyl-CoA + Orthophosphate <=> Propanoyl phosphate + CoA (R00921, EC 2.3.1.8). Catalysed by phosphate acetyltransferase: NA29_08155.
Methylmalonate <=> (R)-Methylmalonyl-CoA. Methylmalonate + CoA + ATP <=> (R)-Methylmalonyl-CoA + AMP + Diphosphate (R03383, EC 6.2.1.-). Catalysed by malonyl-CoA/methylmalonyl-CoA synthetase: NA29_21995.
Propanoyl-CoA <=> 2-Methylacetoacetyl-CoA. Propanoyl-CoA + Acetyl-CoA <=> CoA + 2-Methylacetoacetyl-CoA (R00927, EC 2.3.1.16). Catalysed by acetyl-CoA acyltransferase: NA29_08720.
2,5-Dichloro-4-oxohex-2-enedioate <=> 2,5-Dichloro-carboxymethylenebut-2-en-4-olide. 2,5-Dichloro-carboxymethylenebut-2-en-4-olide + H2O <=> 2,5-Dichloro-4-oxohex-2-enedioate (R06835, EC 3.1.1.45). Catalysed by carboxymethylenebutenolidase: NA29_12135.
L-Glutamate <=> L-Glutamine. L-Glutamine + H2O <=> L-Glutamate + Ammonia (R00256, EC 3.5.1.2, 6.3.5.5). Catalysed by glutaminase: NA29_22225; carbamoyl-phosphate synthase large subunit: NA29_11480; carbamoyl-phosphate synthase small subunit: NA29_11470.
L-Glutamate <=> D-Glutamate (R00260, EC 5.1.1.3). Catalysed by glutamate racemase: NA29_09190.
2-Oxoglutarate <=> L-Glutamate. 2 L-Glutamate + NADP+ <=> L-Glutamine + 2-Oxoglutarate + NADPH + H+ (R00114, EC 1.4.1.13). Catalysed by glutamate synthase (NADPH) large chain: NA29_02520; glutamate synthase (NADPH) small chain: gltD.
L-Glutamate <=> (S)-1-Pyrroline-5-carboxylate. (S)-1-Pyrroline-5-carboxylate + NAD+ + 2 H2O <=> L-Glutamate + NADH + H+ (R00707, EC 1.2.1.88). Catalysed by RHH-type transcriptional regulator, proline utilization regulon repressor / proline dehydrogenase / delta 1-pyrroline-5-carboxylate dehydrogenase: putA.
2-Oxoglutarate <=> L-Glutamate. L-Glutamate + NAD+ + H2O <=> 2-Oxoglutarate + Ammonia + NADH + H+ (R00243, EC 1.4.1.2, 1.4.1.3). Catalysed by glutamate dehydrogenase (NAD(P)+): NA29_08745; glutamate dehydrogenase: NA29_11200.
Glycine + 2-Oxoglutarate <=> Glyoxylate + L-Glutamate. Glycine + H2O + Oxygen <=> Glyoxylate + Ammonia + Hydrogen peroxide (R00366, EC 1.4.3.3). Catalysed by D-amino-acid oxidase: NA29_06815.
Glyoxylate <=> 2-Hydroxy-3-oxopropanoate. 2 Glyoxylate <=> 2-Hydroxy-3-oxopropanoate + CO2 (R00013, EC 4.1.1.47). Catalysed by tartronate-semialdehyde synthase: NA29_17740.
Glyoxylate <=> Glycolate. Glycolate + NADP+ <=> Glyoxylate + NADPH + H+ (R00465, EC 1.1.1.79). Catalysed by glyoxylate/hydroxypyruvate/2-ketogluconate reductase: NA29_08865, NA29_25145.
L-erythro-4-Hydroxyglutamate <=> L-1-Pyrroline-3-hydroxy-5-carboxylate. L-1-Pyrroline-3-hydroxy-5-carboxylate + NAD+ + 2 H2O <=> L-erythro-4-Hydroxyglutamate + NADH + H+ (R04444, EC 1.2.1.88). Catalysed by RHH-type transcriptional regulator, proline utilization regulon repressor / proline dehydrogenase / delta 1-pyrroline-5-carboxylate dehydrogenase: putA.
L-erythro-4-Hydroxyglutamate <=> L-1-Pyrroline-3-hydroxy-5-carboxylate. L-1-Pyrroline-3-hydroxy-5-carboxylate + NADP+ + 2 H2O <=> L-erythro-4-Hydroxyglutamate + NADPH + H+ (R04445, EC 1.2.1.88). Catalysed by RHH-type transcriptional regulator, proline utilization regulon repressor / proline dehydrogenase / delta 1-pyrroline-5-carboxylate dehydrogenase: putA.
L-erythro-4-Hydroxyglutamate <=> L-4-Hydroxyglutamate semialdehyde. L-erythro-4-Hydroxyglutamate + NADH + H+ <=> L-4-Hydroxyglutamate semialdehyde + NAD+ + H2O (R05051, EC 1.2.1.88). Catalysed by RHH-type transcriptional regulator, proline utilization regulon repressor / proline dehydrogenase / delta 1-pyrroline-5-carboxylate dehydrogenase: putA.
(4R)-4-Hydroxy-2-oxoglutarate <=> L-erythro-4-Hydroxyglutamate. D-Aspartate + (4R)-4-Hydroxy-2-oxoglutarate <=> Oxaloacetate + L-erythro-4-Hydroxyglutamate (R05053, EC 2.6.1.21). Catalysed by D-alanine transaminase: NA29_06580.
Glyoxylate <=> Glycolate. Glycolate + Acceptor <=> Glyoxylate + Reduced acceptor (R00476, EC 1.1.99.14). Catalysed by glycolate dehydrogenase FAD-linked subunit: NA29_25190; glycolate dehydrogenase iron-sulfur subunit: NA29_25200.
L-Serine + Glyoxylate <=> Glycine + Hydroxypyruvate. L-Serine + Pyruvate <=> Hydroxypyruvate + L-Alanine (R00585, EC 2.6.1.51). Catalysed by alanine-glyoxylate transaminase / serine-glyoxylate transaminase / serine-pyruvate transaminase: NA29_10420.
Pyridoxine <=> Pyridoxine phosphate. ATP + Pyridoxine <=> ADP + Pyridoxine phosphate (R01909, EC 2.7.1.35). Catalysed by pyridoxine kinase: NA29_18225.
Hydroxypyruvate <=> 2-Hydroxy-3-oxopropanoate (R01394, EC 5.3.1.22). Catalysed by hydroxypyruvate isomerase: NA29_17745.
Glycine <=> L-2-Amino-3-oxobutanoic acid. Acetyl-CoA + Glycine <=> CoA + L-2-Amino-3-oxobutanoic acid (R00371, EC 2.3.1.29). Catalysed by glycine C-acetyltransferase: NA29_00715.
Glycine <=> L-Threonine. L-Threonine <=> Glycine + Acetaldehyde (R00751, EC 4.1.2.48). Catalysed by threonine aldolase: NA29_12065.
D-Threonine <=> Glycine. D-Threonine <=> Glycine + Acetaldehyde (R08195, EC 4.1.2.42). Catalysed by D-threonine aldolase: NA29_10435.
L-Aspartate <=> D-Aspartate (R00491, EC 5.1.1.13). Catalysed by aspartate racemase: NA29_11170.
Pyruvate <=> (S)-Lactate. (S)-Lactate + 2 Ferricytochrome c <=> Pyruvate + 2 Ferrocytochrome c + 2 H+ (R00196, EC 1.1.2.3). Catalysed by L-lactate dehydrogenase (cytochrome): lldD (NA29_10185).
Acetate <=> Acetyl adenylate. ATP + Acetate <=> Diphosphate + Acetyl adenylate (R00316, EC 6.2.1.1). Catalysed by acetyl-CoA synthetase: NA29_09215, NA29_13090, NA29_13895, NA29_20785.
Acetyl adenylate <=> Acetyl-CoA. Acetyl adenylate + CoA <=> AMP + Acetyl-CoA (R00236, EC 6.2.1.1). Catalysed by acetyl-CoA synthetase: NA29_09215, NA29_13090, NA29_13895, NA29_20785.
Acetaldehyde <=> Acetate. Acetaldehyde + NAD+ + H2O <=> Acetate + NADH + H+ (R00710, EC 1.2.1.3). Catalysed by aldehyde dehydrogenase (NAD+): NA29_10805, NA29_17045, NA29_21645.
Acetaldehyde <=> Acetate. Acetaldehyde + NADP+ + H2O <=> Acetate + NADPH + H+ (R00711, EC 1.2.1.-). Catalysed by aldehyde dehydrogenase: NA29_01935.
Phosphonoacetaldehyde <=> Phosphonoacetate. Phosphonoacetaldehyde + NAD+ + H2O <=> Phosphonoacetate + NADH + H+ (R04251, EC 1.2.1.-). Catalysed by phosphonoacetaldehyde dehydrogenase: NA29_07235.
Phosphonoacetate <=> Acetate. Phosphonoacetate + H2O <=> Acetate + Orthophosphate (R00318, EC 3.11.1.2). Catalysed by phosphonoacetate hydrolase: NA29_07230.
Methylphosphonate <=> alpha-D-Ribose 1-methylphosphonate 5-triphosphate. ATP + Methylphosphonate <=> alpha-D-Ribose 1-methylphosphonate 5-triphosphate + Adenine (R10185, EC 2.7.8.37). Catalysed by alpha-D-ribose 1-methylphosphonate 5-triphosphate synthase subunit PhnL: NA29_07120; alpha-D-ribose 1-methylphosphonate 5-triphosphate synthase subunit PhnI: NA29_07135; alpha-D-ribose 1-methylphosphonate 5-triphosphate synthase subunit PhnH: NA29_07140; alpha-D-ribose 1-methylphosphonate 5-triphosphate synthase subunit PhnG: NA29_07145.
alpha-D-Ribose 1-methylphosphonate 5-triphosphate <=> alpha-D-Ribose 1-methylphosphonate 5-phosphate. alpha-D-Ribose 1-methylphosphonate 5-triphosphate + H2O <=> alpha-D-Ribose 1-methylphosphonate 5-phosphate + Diphosphate (R10186, EC 3.6.1.63). Catalysed by alpha-D-ribose 1-methylphosphonate 5-triphosphate diphosphatase: NA29_07115.
alpha-D-Ribose 1-methylphosphonate 5-phosphate <=> alpha-D-Ribose 1,2-cyclic phosphate 5-phosphate. alpha-D-Ribose 1-methylphosphonate 5-phosphate + S-Adenosyl-L-methionine + Reduced acceptor <=> alpha-D-Ribose 1,2-cyclic phosphate 5-phosphate + Methane + L-Methionine + 5'-Deoxyadenosine + Acceptor (R10204, EC 4.7.1.1). Catalysed by alpha-D-ribose 1-methylphosphonate 5-phosphate C-P lyase: NA29_07130.
D-Ribose 1,5-bisphosphate <=> 5-Phospho-alpha-D-ribose 1-diphosphate. D-Ribose 1,5-bisphosphate + ATP <=> 5-Phospho-alpha-D-ribose 1-diphosphate + ADP (R06836, EC 2.7.4.23). Catalysed by ribose 1,5-bisphosphokinase: NA29_07160.
Pyruvate <=> (R)-Lactate. (R)-Lactate + 2 Ferricytochrome c <=> Pyruvate + 2 Ferrocytochrome c + 2 H+ (R00197, EC 1.1.2.4). Catalysed by D-lactate dehydrogenase (cytochrome): NA29_24525.
Pyruvate <=> Acetyl-CoA. Pyruvate + CoA + NAD+ <=> Acetyl-CoA + CO2 + NADH + H+ (R00209, EC 1.2.1.104). Catalysed by pyruvate dehydrogenase E1 component: NA29_00360, NA29_18475; dihydrolipoyl dehydrogenase: NA29_13965, NA29_18460; pyruvate dehydrogenase E2 component (dihydrolipoyllysine-residue acetyltransferase): NA29_18470.
Pyruvate <=> (S)-Lactate. (S)-Lactate + NAD+ <=> Pyruvate + NADH + H+ (R00703, EC 1.1.1.27). Catalysed by L-lactate dehydrogenase: NA29_16855.
L-Cysteate <=> Pyruvate. L-Cysteate + H2O <=> Pyruvate + HSO3- + Ammonia (R07634, EC 4.4.1.25). Catalysed by L-cysteate sulfo-lyase: NA29_16035.
Pyruvate <=> D-Alanine. D-Alanine + 2-Oxoglutarate <=> Pyruvate + D-Glutamate (R01148, EC 2.6.1.21). Catalysed by D-alanine transaminase: NA29_06580.
D-Alanine <=> D-Alanyl-D-alanine. ATP + 2 D-Alanine <=> ADP + Orthophosphate + D-Alanyl-D-alanine (R01150, EC 6.3.2.4). Catalysed by D-alanine-D-alanine ligase: NA29_01360, NA29_15840.
Pyruvate <=> D-Alanine. D-Amino acid + Pyruvate <=> 2-Oxo acid + D-Alanine (R01344, EC 2.6.1.21). Catalysed by D-alanine transaminase: NA29_06580.
Pyruvate <=> Mercaptopyruvate. Mercaptopyruvate + Thioredoxin <=> Hydrogen sulfide + Pyruvate + Thioredoxin disulfide (R03105, EC 2.8.1.2). Catalysed by thiosulfate/3-mercaptopyruvate sulfurtransferase: NA29_12145.
L-Cysteine <=> D-Cysteine (R00903, EC 5.1.1.10). Catalysed by amino-acid racemase: NA29_21290.
3-Sulfino-L-alanine <=> Sulfur dioxide. 3-Sulfino-L-alanine <=> L-Alanine + Sulfur dioxide (R00863, EC 4.1.1.12). Catalysed by aspartate 4-decarboxylase: NA29_20650.
L-Cysteine + [Enzyme]-cysteine <=> [Enzyme]-S-sulfanylcysteine. [Enzyme]-cysteine + L-Cysteine <=> [Enzyme]-S-sulfanylcysteine + L-Alanine (R07460, EC 2.8.1.7). Catalysed by cysteine desulfurase: NA29_05930, NA29_19500.
Sulfoacetaldehyde <=> Acetyl phosphate. Sulfoacetaldehyde + Orthophosphate <=> Acetyl phosphate + Sulfite (R05651, EC 2.3.3.15). Catalysed by sulfoacetaldehyde acetyltransferase: NA29_08160.
Taurine <=> Sulfoacetaldehyde. Taurine + H2O + 2 Ferricytochrome c <=> Sulfoacetaldehyde + Ammonia + 2 Ferrocytochrome c + 2 H+ (R01685, EC 1.4.2.-). Catalysed by taurine dehydrogenase small subunit: NA29_08165; taurine dehydrogenase large subunit: NA29_08170.
Phosphoenolpyruvate <=> Pyruvate. Nucleoside triphosphate + Pyruvate <=> NDP + Phosphoenolpyruvate (R02320, EC 2.7.1.40). Catalysed by pyruvate kinase: NA29_09820.
Oxaloacetate <=> L-Aspartate. L-Aspartate + H2O + Oxygen <=> Oxaloacetate + Ammonia + Hydrogen peroxide (R00357, EC 1.4.3.16). Catalysed by L-aspartate oxidase: NA29_23995.
2-Oxoglutarate <=> Succinyl-CoA. 2-Oxoglutarate + CoA + NAD+ <=> Succinyl-CoA + CO2 + NADH + H+ (R08549, EC 1.2.1.105). Catalysed by 2-oxoglutarate dehydrogenase E1 component: NA29_13955; dihydrolipoyl dehydrogenase: NA29_13965, NA29_18460; 2-oxoglutarate dehydrogenase E2 component (dihydrolipoamide succinyltransferase): NA29_13960.
D-Glutamate <=> D-Glutamine. D-Glutamine + H2O <=> D-Glutamate + Ammonia (R01579, EC 3.5.1.2). Catalysed by glutaminase: NA29_22225.
L-Glutamine <=> D-Glutamine (R00579, EC 5.1.1.10). Catalysed by amino-acid racemase: NA29_21290.
(3S)-Citramalyl-CoA <=> (S)-2-Methylmalate. Succinyl-CoA + (S)-2-Methylmalate <=> Succinate + (3S)-Citramalyl-CoA (R03154, EC 2.8.3.22). Catalysed by itaconate CoA-transferase: NA29_15815.
Long-chain acyl-[acyl-carrier protein] <=> 5'-Methylthioadenosine. Acyl-[acyl-carrier protein] + S-Adenosyl-L-methionine <=> Acyl-carrier protein + 5'-Methylthioadenosine + N-Acyl-L-homoserine lactone (R08940, EC 2.3.1.184). Catalysed by acyl homoserine lactone synthase: NA29_10350.
Succinate semialdehyde <=> 2,4-Dihydroxyhept-2-enedioate. Succinate semialdehyde + Pyruvate <=> 2,4-Dihydroxyhept-2-enedioate (R01647, EC 4.1.2.52). Catalysed by 4-hydroxy-2-oxoheptanedioate aldolase: NA29_02890.
4-Hydroxybutanoic acid <=> Succinate semialdehyde. 4-Hydroxybutanoic acid + NAD+ <=> Succinate semialdehyde + NADH + H+ (R01644, EC 1.1.1.61). Catalysed by 4-hydroxybutyrate dehydrogenase: NA29_15990.
2-Methylpropanoyl-CoA <=> 2-Methylprop-2-enoyl-CoA. 2-Methylpropanoyl-CoA + Acceptor <=> 2-Methylprop-2-enoyl-CoA + Reduced acceptor (R02661, EC 1.3.8.7). Catalysed by acyl-CoA dehydrogenase: NA29_19100.
2-Methylprop-2-enoyl-CoA <=> (S)-3-Hydroxyisobutyryl-CoA. 2-Methylprop-2-enoyl-CoA + H2O <=> (S)-3-Hydroxyisobutyryl-CoA (R04224, EC 4.2.1.17). Catalysed by enoyl-CoA hydratase: NA29_01485.
(S)-Methylmalonate semialdehyde <=> Propanoyl-CoA. (S)-Methylmalonate semialdehyde + CoA + NAD+ <=> Propanoyl-CoA + CO2 + NADH + H+ (R00935, EC 1.2.1.27). Catalysed by malonate-semialdehyde dehydrogenase (acetylating) / methylmalonate-semialdehyde dehydrogenase: NA29_00300, NA29_04095, NA29_05785.
(S)-Methylmalonate semialdehyde <=> Methylmalonate. (S)-Methylmalonate semialdehyde + NAD+ + H2O <=> Methylmalonate + NADH + H+ (R03869, EC 1.2.1.3). Catalysed by aldehyde dehydrogenase (NAD+): NA29_10805, NA29_17045, NA29_21645.
(S)-Methylmalonate semialdehyde <=> L-3-Aminoisobutanoate. L-Alanine + (S)-Methylmalonate semialdehyde <=> Pyruvate + L-3-Aminoisobutanoate (R04187, EC 2.6.1.18). Catalysed by beta-alanine--pyruvate transaminase: NA29_05780.
(S)-Methylmalonate semialdehyde <=> L-3-Aminoisobutanoate. L-3-Aminoisobutanoate + 2-Oxoglutarate <=> (S)-Methylmalonate semialdehyde + L-Glutamate (R04188, EC 2.6.1.22). Catalysed by 4-aminobutyrate aminotransferase / (S)-3-amino-2-methylpropionate transaminase / 5-aminovalerate transaminase: NA29_11755.
Phosphatidylcholine <=> Phosphatidate. Phosphatidylcholine + H2O <=> Phosphatidate + Choline (R01310, EC 3.1.4.4). Catalysed by phospholipase D1/2: NA29_15260.
D-Phenylalanine <=> Phenylpyruvate. D-Phenylalanine + H2O + Quinone <=> Phenylpyruvate + Ammonia + Hydroquinone (R01374, EC 1.4.5.1). Catalysed by D-amino-acid dehydrogenase: NA29_11180, NA29_14590, NA29_19905.
Phenylpyruvate <=> 2-Hydroxyphenylacetate. Phenylpyruvate + Oxygen <=> 2-Hydroxyphenylacetate + CO2 (R01372, EC 1.13.11.27). Catalysed by 4-hydroxyphenylpyruvate dioxygenase: NA29_07985.
D-Phenylalanine <=> Phenylpyruvate. D-Phenylalanine + 2-Oxoglutarate <=> Phenylpyruvate + D-Glutamate (R01582, EC 2.6.1.21). Catalysed by D-alanine transaminase: NA29_06580.
2-Phenylacetamide <=> Phenylacetic acid. 2-Phenylacetamide + H2O <=> Phenylacetic acid + Ammonia (R02540, EC 3.5.1.4). Catalysed by amidase: NA29_08535, amiE (NA29_12985), NA29_15270.
Benzene-1,2,4-triol <=> 2-Maleylacetate. Benzene-1,2,4-triol + Oxygen <=> 2-Maleylacetate (R03891, EC 1.13.11.37). Catalysed by hydroxyquinol 1,2-dioxygenase: NA29_21265.
Benzene-1,2,4-triol <=> 3-Hydroxy-cis,cis-muconate. Benzene-1,2,4-triol + Oxygen <=> 3-Hydroxy-cis,cis-muconate (R04061, EC 1.13.11.37). Catalysed by hydroxyquinol 1,2-dioxygenase: NA29_21265.
2,5-Dihydroxybenzoate <=> Maleylpyruvate. 2,5-Dihydroxybenzoate + Oxygen <=> Maleylpyruvate (R02656, EC 1.13.11.4). Catalysed by gentisate 1,2-dioxygenase: NA29_07590.
3-Fumarylpyruvate <=> Fumarate + Pyruvate. 3-Fumarylpyruvate + H2O <=> Fumarate + Pyruvate (R01085, EC 3.7.1.20). Catalysed by fumarylpyruvate hydrolase: NA29_07585.
L-Phenylalanine <=> L-Tyrosine. Tetrahydrobiopterin + L-Phenylalanine + Oxygen <=> Dihydrobiopterin + L-Tyrosine + H2O (R01795, EC 1.14.16.1). Catalysed by phenylalanine-4-hydroxylase: NA29_04205.
4-Hydroxyphenylacetate <=> 3,4-Dihydroxyphenylacetate. 4-Hydroxyphenylacetate + Oxygen + NADH + H+ <=> 3,4-Dihydroxyphenylacetate + NAD+ + H2O (R02698, EC 1.14.14.9). Catalysed by flavin reductase (NADH): NA29_23280.
Mandelonitrile <=> Prunasin. Prunasin + H2O <=> Mandelonitrile + D-Glucose (R02558, EC 3.2.1.21). Catalysed by beta-glucosidase: NA29_08075.
Prunasin <=> Amygdalin. Prunasin + D-Glucose <=> Amygdalin + H2O (R02985, EC 3.2.1.21). Catalysed by beta-glucosidase: NA29_08075.
Quercetin <=> Isoquercitrin. Isoquercitrin + H2O <=> Quercetin + beta-D-Glucose (R13065, EC 3.2.1.21). Catalysed by beta-glucosidase: NA29_08075.
Feruloyl-CoA <=> 4-Hydroxy-3-methoxyphenyl-beta-hydroxypropanoyl-CoA. Feruloyl-CoA + H2O <=> 4-Hydroxy-3-methoxyphenyl-beta-hydroxypropanoyl-CoA (R05772, EC 4.1.2.61). Catalysed by feruloyl-CoA hydratase/lyase: NA29_22960.
4-Hydroxy-3-methoxyphenyl-beta-hydroxypropanoyl-CoA <=> 4-Hydroxy-3-methoxy-benzaldehyde. 4-Hydroxy-3-methoxyphenyl-beta-hydroxypropanoyl-CoA <=> 4-Hydroxy-3-methoxy-benzaldehyde + Acetyl-CoA (R05773, EC 4.1.2.61). Catalysed by feruloyl-CoA hydratase/lyase: NA29_22960.
4-Hydroxy-3-methoxy-benzaldehyde <=> Vanillate. 4-Hydroxy-3-methoxy-benzaldehyde + NAD+ + H2O <=> Vanillate + NADH + H+ (R05699, EC 1.2.1.67). Catalysed by vanillin dehydrogenase: NA29_22955.
Itaconate <=> Itaconyl-CoA. ATP + Itaconate + CoA <=> ADP + Orthophosphate + Itaconyl-CoA (R02404, EC 6.2.1.5). Catalysed by succinyl-CoA synthetase alpha subunit: NA29_00615; succinyl-CoA synthetase beta subunit: NA29_00620.
Itaconate <=> Itaconyl-CoA. Succinyl-CoA + Itaconate <=> Succinate + Itaconyl-CoA (R02407, EC 2.8.3.-). Catalysed by itaconate CoA-transferase: NA29_15815.
2-Aminomuconate <=> gamma-Oxalocrotonate. 2-Aminomuconate + H2O <=> gamma-Oxalocrotonate + Ammonia (R03887, EC 3.5.99.5). Catalysed by 2-aminomuconate deaminase: NA29_10885.
Glycerone phosphate <=> Methylglyoxal. Glycerone phosphate <=> Methylglyoxal + Orthophosphate (R01016, EC 4.2.3.3). Catalysed by methylglyoxal synthase: NA29_23500.
GTP <=> Guanosine 3'-diphosphate 5'-triphosphate. ATP + GTP <=> AMP + Guanosine 3'-diphosphate 5'-triphosphate (R00429, EC 2.7.6.5). Catalysed by GTP pyrophosphokinase: NA29_13545; GTP diphosphokinase / guanosine-3',5'-bis(diphosphate) 3'-diphosphatase: NA29_13125.
Guanosine 3'-diphosphate 5'-triphosphate <=> Guanosine 3',5'-bis(diphosphate). Guanosine 3'-diphosphate 5'-triphosphate + H2O <=> Guanosine 3',5'-bis(diphosphate) + Orthophosphate (R03409, EC 3.6.1.11, 3.6.1.40). Catalysed by exopolyphosphatase / guanosine-5'-triphosphate,3'-diphosphate pyrophosphatase: NA29_11560.
Guanosine 3',5'-bis(diphosphate) <=> GDP. Guanosine 3',5'-bis(diphosphate) + H2O <=> GDP + Diphosphate (R00336, EC 3.1.7.2). Catalysed by GTP diphosphokinase / guanosine-3',5'-bis(diphosphate) 3'-diphosphatase: NA29_13125.
GDP <=> GTP. GTP + Pyruvate <=> GDP + Phosphoenolpyruvate (R00430, EC 2.7.1.40). Catalysed by pyruvate kinase: NA29_09820.
Guanine <=> GMP. GMP + Diphosphate <=> Guanine + 5-Phospho-alpha-D-ribose 1-diphosphate (R01229, EC 2.4.2.8). Catalysed by hypoxanthine phosphoribosyltransferase: NA29_01225.
Xanthine <=> Xanthosine 5'-phosphate. Xanthosine 5'-phosphate + Diphosphate <=> Xanthine + 5-Phospho-alpha-D-ribose 1-diphosphate (R02142, EC 2.4.2.8). Catalysed by hypoxanthine phosphoribosyltransferase: NA29_01225.
Xanthosine 5'-phosphate <=> Xanthosine. Xanthosine 5'-phosphate + H2O <=> Xanthosine + Orthophosphate (R02719, EC 3.1.3.5). Catalysed by 5'-nucleotidase: NA29_08600; 5'/3'-nucleotidase: NA29_18615.
Xanthosine <=> Xanthine. Xanthosine + Orthophosphate <=> Xanthine + alpha-D-Ribose 1-phosphate (R02297, EC 2.4.2.1). Catalysed by purine/pyrimidine-nucleoside phosphorylase: NA29_24245.
dGTP <=> dGMP. dGTP + H2O <=> dGMP + Diphosphate (R01855, EC 3.6.1.-). Catalysed by XTP/dITP diphosphohydrolase: NA29_13100.
dGTP <=> Deoxyguanosine. dGTP + H2O <=> Deoxyguanosine + Triphosphate (R01856, EC 3.1.5.1). Catalysed by dGTPase: NA29_02545.
Deoxyguanosine <=> dGMP. dGMP + H2O <=> Deoxyguanosine + Orthophosphate (R01968, EC 3.1.3.5). Catalysed by 5'-nucleotidase: NA29_08600; 5'/3'-nucleotidase: NA29_18615.
Dihydrofolate <=> Folate. Dihydrofolate + NAD+ <=> Folate + NADH + H+ (R02235, EC 1.5.1.3). Catalysed by dihydrofolate reductase: NA29_19780.
Folate <=> Tetrahydrofolate. Tetrahydrofolate + 2 NAD+ <=> Folate + 2 NADH + 2 H+ (R00937, EC 1.5.1.3). Catalysed by dihydrofolate reductase: NA29_19780.
Tetrahydrofolate <=> 10-Formyltetrahydrofolate. 10-Formyltetrahydrofolate + H2O <=> Formate + Tetrahydrofolate (R00944, EC 3.5.1.10). Catalysed by formyltetrahydrofolate deformylase: NA29_07185.
Tetrahydrofolate <=> 10-Formyltetrahydrofolate. L-Methionyl-tRNA + 10-Formyltetrahydrofolate <=> Tetrahydrofolate + N-Formylmethionyl-tRNA (R03940, EC 2.1.2.9). Catalysed by methionyl-tRNA formyltransferase: NA29_05030.
Tetrahydrofolate <=> 5,10-Methenyltetrahydrofolate. 5'-Phosphoribosylglycinamide + 5,10-Methenyltetrahydrofolate + H2O <=> 5'-Phosphoribosyl-N-formylglycinamide + Tetrahydrofolate (R04326, EC 2.1.2.2). Catalysed by phosphoribosylglycinamide formyltransferase 1: NA29_24025.
Folate <=> Tetrahydrofolate. Tetrahydrofolate + 2 NADP+ <=> Folate + 2 NADPH + 2 H+ (R00940, EC 1.5.1.3). Catalysed by dihydrofolate reductase: NA29_19780.
Dihydrofolate <=> Folate. Dihydrofolate + NADP+ <=> Folate + NADPH + H+ (R02236, EC 1.5.1.3). Catalysed by dihydrofolate reductase: NA29_19780.
Thiosulfate <=> Sulfite. Thiosulfate + Cyanide ion <=> Sulfite + Thiocyanate (R01931, EC 2.8.1.1). Catalysed by thiosulfate/3-mercaptopyruvate sulfurtransferase: NA29_12145.
Sulfite <=> Sulfate. Sulfite + H2O + 2 Ferricytochrome c <=> Sulfate + 2 Ferrocytochrome c + 2 H+ (R00528, EC 1.8.2.1). Catalysed by sulfite dehydrogenase (cytochrome) subunit A: NA29_03510.
P1,P4-Bis(5'-adenosyl)tetraphosphate <=> ADP. P1,P4-Bis(5'-adenosyl)tetraphosphate + H2O <=> 2 ADP (R00125, EC 3.6.1.41). Catalysed by bis(5'-nucleosyl)-tetraphosphatase (symmetrical): NA29_00555.
AMP <=> Adenine. AMP + H2O <=> Adenine + D-Ribose 5-phosphate (R00182, EC 3.2.2.4). Catalysed by AMP nucleosidase: NA29_22420.
AMP <=> Adenosine. ATP + Adenosine <=> ADP + AMP (R00185, EC 2.7.1.20). Catalysed by adenosine kinase: NA29_01170.
Adenosine <=> Adenine. Adenosine + Orthophosphate <=> Adenine + alpha-D-Ribose 1-phosphate (R01561, EC 2.4.2.1). Catalysed by purine-nucleoside/S-methyl-5'-thioadenosine phosphorylase / adenosine deaminase: NA29_14135; purine/pyrimidine-nucleoside phosphorylase: NA29_24245.
AMP <=> Adenine. AMP + Diphosphate <=> Adenine + 5-Phospho-alpha-D-ribose 1-diphosphate (R00190, EC 2.4.2.7). Catalysed by adenine phosphoribosyltransferase: NA29_07085.
dATP <=> dADP. dATP + Pyruvate <=> dADP + Phosphoenolpyruvate (R01138, EC 2.7.1.40). Catalysed by pyruvate kinase: NA29_09820.
dADP <=> dAMP. ATP + dAMP <=> ADP + dADP (R01547, EC 2.7.4.3). Catalysed by adenylate kinase: NA29_24205.
dAMP <=> Deoxyadenosine. dAMP + H2O <=> Deoxyadenosine + Orthophosphate (R02088, EC 3.1.3.5). Catalysed by 5'-nucleotidase: NA29_08600; 5'/3'-nucleotidase: NA29_18615.
Methanesulfonic acid <=> Sulfite. Methanesulfonic acid + Reduced FMN + Oxygen <=> FMN + Sulfite + H2O + Formaldehyde (R10206, EC 1.14.14.34, 1.14.14.5). Catalysed by FMN reductase: NA29_18860.
Cob(I)yrinate a,c diamide <=> Adenosyl cobyrinate a,c diamide. Cob(I)yrinate a,c diamide + ATP <=> Adenosyl cobyrinate a,c diamide + Triphosphate (R05220, EC 2.5.1.17). Catalysed by cob(I)alamin adenosyltransferase: NA29_24520; cob(I)alamin adenosyltransferase: NA29_21820.
1-(5'-Phosphoribosyl)-5-amino-4-imidazolecarboxamide <=> 5-Amino-4-imidazolecarboxyamide. 1-(5'-Phosphoribosyl)-5-amino-4-imidazolecarboxamide + Diphosphate <=> 5-Amino-4-imidazolecarboxyamide + 5-Phospho-alpha-D-ribose 1-diphosphate (R04378, EC 2.4.2.7). Catalysed by adenine phosphoribosyltransferase: NA29_07085.
Hypoxanthine <=> Adenine. Adenine + H2O <=> Hypoxanthine + Ammonia (R01244, EC 3.5.4.2). Catalysed by adenine deaminase: NA29_11025.
IMP <=> Hypoxanthine. IMP + Diphosphate <=> Hypoxanthine + 5-Phospho-alpha-D-ribose 1-diphosphate (R01132, EC 2.4.2.8). Catalysed by hypoxanthine phosphoribosyltransferase: NA29_01225.
Dimethylallyl diphosphate <=> tRNA containing 6-isopentenyladenosine. Dimethylallyl diphosphate + tRNA adenine <=> Diphosphate + tRNA containing 6-isopentenyladenosine (R01122, EC 2.5.1.75). Catalysed by tRNA dimethylallyltransferase: NA29_24335.
3-Methyl-2-oxobutanoic acid <=> L-Valine. L-Valine + Pyruvate <=> 3-Methyl-2-oxobutanoic acid + L-Alanine (R01215, EC 2.6.1.66). Catalysed by alanine-synthesizing transaminase: NA29_17640.
D-Fructose <=> D-Fructose 6-phosphate. ATP + D-Fructose <=> ADP + D-Fructose 6-phosphate (R00760, EC 2.7.1.4). Catalysed by fructokinase: NA29_22700.
D-Fructose 1-phosphate <=> Glycerone phosphate. D-Fructose 1-phosphate <=> Glycerone phosphate + D-Glyceraldehyde (R02568, EC 4.1.2.13). Catalysed by fructose-bisphosphate aldolase, class II: NA29_09825.
D-Mannose <=> D-Mannose 6-phosphate. Protein N(pi)-phospho-L-histidine + D-Mannose <=> Protein histidine + D-Mannose 6-phosphate (R02630, EC 2.7.1.191). Catalysed by mannose PTS system EIIA component: NA29_06715.
alpha-D-Glucose <=> beta-D-Glucose (R01602, EC 5.1.3.3). Catalysed by aldose 1-epimerase: NA29_01190.
beta-D-Glucose <=> beta-D-Glucose 6-phosphate. ATP + beta-D-Glucose <=> ADP + beta-D-Glucose 6-phosphate (R01600, EC 2.7.1.2). Catalysed by glucokinase: NA29_22435.
CTP <=> CMP. CTP + H2O <=> CMP + Diphosphate (R00515, EC 3.6.1.-). Catalysed by nucleoside triphosphate pyrophosphatase: NA29_23585.
CMP <=> Cytidine. CMP + H2O <=> Cytidine + Orthophosphate (R00511, EC 3.1.3.5). Catalysed by 5'-nucleotidase: NA29_08600; 5'/3'-nucleotidase: NA29_18615.
Uracil <=> Cytosine. Cytosine + H2O <=> Uracil + Ammonia (R00974, EC 3.5.4.1). Catalysed by cytosine/creatinine deaminase: NA29_15415.
Cytidine <=> Cytosine. Cytidine + Orthophosphate <=> Cytosine + alpha-D-Ribose 1-phosphate (R02296, EC 2.4.2.2). Catalysed by purine/pyrimidine-nucleoside phosphorylase: NA29_24245.
CDP <=> CMP. ATP + CMP <=> ADP + CDP (R00512, EC 2.7.4.25). Catalysed by CMP/dCMP kinase: NA29_21935.
dCTP <=> dUTP. dCTP + H2O <=> dUTP + Ammonia (R02325, EC 3.5.4.13). Catalysed by dCTP deaminase: NA29_21705.
dUDP <=> dUMP. ATP + dUMP <=> ADP + dUDP (R02098, EC 2.7.4.9). Catalysed by dTMP kinase: NA29_14695.
(S)-5-Amino-3-oxohexanoic acid <=> L-3-Aminobutyryl-CoA. (S)-5-Amino-3-oxohexanoic acid + Acetyl-CoA <=> L-3-Aminobutyryl-CoA + Acetoacetate (R10564, EC 2.3.1.247). Catalysed by 3-keto-5-aminohexanoate cleavage enzyme: NA29_15335.
D-Proline <=> 1-Pyrroline-2-carboxylate. D-Proline + Oxygen <=> 1-Pyrroline-2-carboxylate + Hydrogen peroxide (R02894, EC 1.4.3.3). Catalysed by D-amino-acid oxidase: NA29_06815.
